One subsystem of AUG15_reduced_model_CF_ZeLa_P8_Bio144 (LewisLabUCSD/iCHO3K), a genome-scale metabolic model of an organism or community that the file does not name: 28 reactions and 47 genes.

1. glyceraldehyde-3-phosphate dehydrogenase (NADH Repair)
   h2o + NADH => (R)-Nadhx(2-)  (mitochondrion)
   Genes: Gapdh

2. NAD(P)h_x epimerase
   (R)-Nadhx(2-) => (6s)-6-beta-hydroxy-1,4,5,6-tetrahydronicotinamide-adenine dinucleotide  (mitochondrion)
   Genes: Naxe

3. NAD(P)h_x dehydratase
   atp c10h12n5o13p3 + (6s)-6-beta-hydroxy-1,4,5,6-tetrahydronicotinamide-adenine dinucleotide => H+ + NADH + adp c10h12n5o10p2 + phosphate  (mitochondrion)
   Genes: Naxd

4. glyceraldehyde-3-phosphate dehydrogenase (NADPH Repair)
   h2o + NADPH => (R)-Nadphx  (mitochondrion)
   Genes: Gapdh

5. NAD(P)h_x epimerase
   (R)-Nadphx => (S)-Nadphx  (mitochondrion)
   Genes: Naxe

6. NAD(P)h_x dehydratase
   atp c10h12n5o13p3 + (S)-Nadphx => H+ + NADPH + adp c10h12n5o10p2 + phosphate  (mitochondrion)
   Genes: Naxd

7. NAD kinase, mitochondrial, EC 2.7.1.23
   NAD+ + atp c10h12n5o13p3 => H+ + NADP+ + adp c10h12n5o10p2  (mitochondrion)
   Genes: Nadk2

8. BiGGRxn81
   NAD+ + dgtp c10h12n5o13p3 <=> H+ + NADP+ + dgdp c10h12n5o10p2  (cytosol)
   Genes: Nadk2

9. BiGGRxn71
   h2o [mitochondrion] + NAD+ [mitochondrion] <=> H+ [mitochondrion] + adpribose c15h21n5o14p2 [cytosol] + nicotinamide [mitochondrion]
   Genes: Sirt4 or Sirt7 or Sirt3 or Sirt1 or Acer3 or Sirt5 or Sirt2 or Naaa

10. BiGGRxn72
   h2o + NADP+ <=> NAD+ + phosphate  (mitochondrion)
   Genes: Ctdspl2 or Inpp5f or LOC100758638 or Ptpdc1 or Pxylp1 or Sgpp2 or Sacm1l or Fig4 or Plpp6 or LOC107977536 or LOC107977589

11. Acid Phosphatase
   h2o + NADP+ => NAD+ + phosphate  (cytosol)
   Genes: Noct or Acp3

12. NAD+:Protein-L-Arginine ADP-D-Ribosyltransferase
   NAD+ + protein-l-arginine => H+ + protein-omega-n-(adenosine-5'-diphosphate-d-ribosyl)-l-arginine + nicotinamide  (cytosol)
   Genes: Sirt6 or Art4 or Art1 or Art5

13. NMN synthetase, EC 2.4.2.12
   H+ + 5-phospho-alpha-d-ribose 1-diphosphate + nicotinamide => diphosphate + nmn c11h14n2o8p  (cytosol)
   Genes: Nampt

14. Nicotinamide-Nucleotide Adenylyltransferase
   atp c10h12n5o13p3 + H+ + nmn c11h14n2o8p <=> diphosphate + NAD+  (cytosol)
   Genes: Nmnat3 or Nmnat2 or Nmnat2

15. Nicotinamide N-methyltransferase, EC 2.1.1.1
   s-adenosyl-l-methionine + nicotinamide => s-adenosyl-l-homocysteine + 1 methylnicotinamide c7h9n2o  (cytosol)
   Genes: Nnmt

16. purine-nucleoside phosphorylase, EC 2.4.2, 2.4.2.1
   phosphate + n ribosylnicotinamide c11h15n2o5 <=> H+ + alpha-d-ribose 1-phosphate + nicotinamide  (cytosol)
   Genes: Pnp

17. nucleotide phosphatase, EC 2.4.2.1
   H+ + alpha-d-ribose 1-phosphate + nicotinate => phosphate + nicotinate d-ribonucleoside  (cytosol)
   Genes: Pnp

18. Nicotinate D-Ribonucleoside Kinase, EC 2.7.1.173
   atp c10h12n5o13p3 + nicotinate d-ribonucleoside => H+ + adp c10h12n5o10p2 + nicotinate d-ribonucleotide  (cytosol)

19. nicotinate phosphoribosyltransferase
   atp c10h12n5o13p3 + h2o + 5-phospho-alpha-d-ribose 1-diphosphate + nicotinate <=> diphosphate + phosphate + adp c10h12n5o10p2 + nicotinate d-ribonucleotide  (cytosol)
   Genes: Naprt

20. Nicotinate-Nucleotide Adenylyltransferase, EC 2.7.7.1, 2.7.7.18
   atp c10h12n5o13p3 + H+ + nicotinate d-ribonucleotide => diphosphate + deamino-nad+  (cytosol)
   Genes: Nmnat3 or Nmnat2 or Nmnat2 or Nmnat1

21. NAD synthase (glutamine-hydrolysing), EC 6.3.5.1
   atp c10h12n5o13p3 + h2o + l-glutamine + deamino-nad+ => amp c10h12n5o7p + H+ + diphosphate + l-glutamate(1-) + NAD+  (cytosol)
   Genes: Nadsyn1

22. Nicotinate D-Ribonucleotide Phosphohydrolase, EC 3.1.3.-, 3.1.3.5
   h2o + nicotinate d-ribonucleotide => phosphate + nicotinate d-ribonucleoside  (cytosol)
   Genes: Nt5e or Nt5c2 or Nt5c1a or Nt5c or Nt5c1b or Nt5c3a

23. NAD kinase, EC 2.7.1.23
   atp c10h12n5o13p3 + NAD+ => H+ + NADP+ + adp c10h12n5o10p2  (cytosol)
   Genes: Nadk

24. Nicotinamide-Nucleotide Adenylyltransferase, Mitochondrial, EC 2.7.7.1, 2.7.7.18
   H+ + atp c10h12n5o13p3 + nmn c11h14n2o8p => NAD+ + diphosphate  (mitochondrion)
   Genes: Nmnat3

25. nicotinamide-nucleotide adenylyltransferase, EC 2.7.7.1, 2.7.7.18
   H+ + atp c10h12n5o13p3 + nmn c11h14n2o8p => diphosphate + NAD+  (nucleus)
   Genes: Nmnat1 or Nmnat2

26. Nicotinate-Nucleotide Adenylyltransferase, Mitochondrial, EC 2.7.7.1, 2.7.7.18
   H+ + atp c10h12n5o13p3 + nicotinate d-ribonucleotide => diphosphate + deamino-nad+  (mitochondrion)
   Genes: Nmnat3

27. nicotinate-nucleotide diphosphorylase (carboxylating), EC 2.4.2.19
   2 H+ + 5-phospho-alpha-d-ribose 1-diphosphate + quinolinic acid => diphosphate + co2 + nicotinate d-ribonucleotide  (cytosol)
   Genes: Qprt

28. ribosylnicotinamide kinase, EC 2.7.1.22
   atp c10h12n5o13p3 + n ribosylnicotinamide c11h15n2o5 => H+ + adp c10h12n5o10p2 + nmn c11h14n2o8p  (cytosol)
   Genes: LOC100751894 or Nmrk2

Subsystem: NAD METABOLISM